Lactobacillus taiwanensis strain 103j (Tjmoutinho/Lactobacillus): Reactions with no subsystem (part 2 of 2)
Organism: Lactobacillus taiwanensis
246 reactions and 176 genes.

123. isotetradecanoyl-phosphatidate cytidylyltransferase (rxn10222_c), EC 2.7.7.41
   CTP + 1,2-diisotetradecanoyl-sn-glycerol 3-phosphate <-> PPi + H+ + CDP-1,2-diisotetradecanoylglycerol  (cytosol)
   Genes: 508451_._27_._peg_._315

124. lactate oxidation (rxn08792_c), EC 1.1.2.3
   L-Lactate + Ubiquinone-8 -> Pyruvate + Ubiquinol-8  (cytosol)
   Genes: 508451_._27_._peg_._1081 or 508451_._27_._peg_._1832 or 508451_._27_._peg_._356 or 508451_._27_._peg_._987

125. Biuret amidohydrolase (rxn03848_c), EC 3.5.1.84
   H2O + H+ + Biuret <-> CO2 + NH3 + Urea  (cytosol)
   Genes: 508451_._27_._peg_._1649 or 508451_._27_._peg_._1825

126. Undecaprenyl-diphospho-N-acetylmuramoyl-(N-acetylglucosamine)- (rxn03406_c), EC 6.3.1.2
   ATP + NH3 + Undecaprenyl-diphospho-N-acetylmuramoyl-(N-acetylglucosamine)-L-alanyl-D-glutamyl-L-lysyl-D-alanyl-D-alanine -> ADP + Phosphate + H+ + Undecaprenyl-diphospho-N-acetylmuramoyl-(N-acetylglucosamine)-L-alanyl-D-glutaminyl-L-lysyl-D-alanyl-D-alanine  (cytosol)
   Genes: 508451_._27_._peg_._1359

127. guanylate kinase (GMP:dATP) (rxn09562_c)
   H+ + dATP + GMP <-> GDP + dADP  (cytosol)
   Genes: 508451_._27_._peg_._267

128. rxn03282 (rxn03282_c), EC 1.1.1.1
   NAD + 5beta-Cholestane-3alpha,7alpha,26-triol <-> NADH + H+ + 3alpha,7alpha-Dihydroxy-5beta-cholestan-26-al  (cytosol)
   Genes: 508451_._27_._peg_._1119 or 508451_._27_._peg_._1165 or 508451_._27_._peg_._1193

129. Isomaltose 6-alpha-D-glucanohydrolase (rxn01259_c), EC 3.2.1.10
   H2O + Brachiose -> 2 D-Glucose  (cytosol)
   Genes: 508451_._27_._peg_._924

130. RNA transcription (rxn13784_c)
   -> RNA transcription  (cytosol)
   Genes: 508451_._27_._peg_._1001 and 508451_._27_._peg_._1002 and 508451_._27_._peg_._1034 and 508451_._27_._peg_._289 and 508451_._27_._peg_._320 and 508451_._27_._peg_._383 and 508451_._27_._peg_._713 and 508451_._27_._peg_._714 and 508451_._27_._peg_._787

131. CDP-diacylglycerol synthetase (n-C12:0) (rxn08306_c), EC 2.7.7.41
   CTP + 1,2-didodecanoyl-sn-glycerol 3-phosphate <-> PPi + H+ + CDP-1,2-didodecanoylglycerol  (cytosol)
   Genes: 508451_._27_._peg_._315

132. alpha-D-Hexose 1-phosphate 1,6-phosphomutase (rxn02379_c), EC 5.4.2.2
   alpha-D-Hexose 1-phosphate <-> alpha-D-Hexose 6-phosphate  (cytosol)
   Genes: 508451_._27_._peg_._927

133. formaldehyde:NAD+ oxidoreductase (mycothiol-formylating) (rxn03618_c), EC 1.2.1.-, 1.2.1.66
   NAD + Formaldehyde + Mycothiol <-> NADH + H+ + S-Formylmycothiol  (cytosol)
   Genes: 508451_._27_._peg_._946

134. Acetyl-CoA:maltose O-acetyltransferase (rxn01133_c), EC 2.3.1.79
   Acetyl-CoA + Maltose -> CoA + Acetyl-maltose  (cytosol)
   Genes: 508451_._27_._peg_._1123

135. aminopeptidase (rxn12643_c), EC 3.4.13.18
   H2O + Ala-Leu -> L-Alanine + L-Leucine  (cytosol)
   Genes: 508451_._27_._peg_._156 or 508451_._27_._peg_._256

136. isotetradecanoyl-lipoteichoic acid synthesis (n=24), linked, unsubstituted (rxn10294_c), EC 2.7.8.12
   24 CDPglycerol + Diglucosyl-1,2 diisotetradecanoylglycerol <-> 24 CMP + 24 H+ + Isotetradecanoyllipoteichoic acid (n=24), linked, unsubstituted  (cytosol)
   Genes: 508451_._27_._peg_._1940

137. isotetradecanoyl-lipoteichoic acid synthesis (n=24), unlinked, D-alanine substituted (rxn10321_c)
   24 ATP + 24 D-Alanine + Isotetradecanoyllipoteichoic acid (n=24), linked, unsubstituted -> 24 PPi + 24 AMP + 48 H+ + Isotetradecanoyllipoteichoic acid (n=24), linked, D-alanine substituted  (cytosol)
   Genes: 508451_._27_._peg_._1880

138. isotetradecanoyl-lipoteichoic acid synthesis (n=24), linked, glucose substituted (rxn10303_c), EC 2.4.1.52
   24 UDP-glucose + Isotetradecanoyllipoteichoic acid (n=24), linked, unsubstituted <-> 24 UDP + Isotetradecanoyllipoteichoic acid (n=24), linked, glucose substituted  (cytosol)
   Genes: 508451_._27_._peg_._1075

139. Secondary_alcohol:NAD+ oxidoreductase (rxn05872_c), EC 1.1.1.1
   NAD + Secondary alcohol <-> NADH + H+ + Ketone  (cytosol)
   Genes: 508451_._27_._peg_._1119 or 508451_._27_._peg_._1165 or 508451_._27_._peg_._1193

140. Protein biosynthesis (rxn13782_c)
   -> Protein biosynthesis  (cytosol)
   Genes: (508451_._27_._peg_._1366 or 508451_._27_._peg_._1713) and 508451_._27_._peg_._1004 and 508451_._27_._peg_._1005 and 508451_._27_._peg_._1007 and 508451_._27_._peg_._1008 and 508451_._27_._peg_._1009 and 508451_._27_._peg_._1010 and 508451_._27_._peg_._1011 and 508451_._27_._peg_._1012 and 508451_._27_._peg_._1013 and 508451_._27_._peg_._1014 and 508451_._27_._peg_._1015 and 508451_._27_._peg_._1016 and 508451_._27_._peg_._1017 and 508451_._27_._peg_._1018 and 508451_._27_._peg_._1019 and 508451_._27_._peg_._1020 and 508451_._27_._peg_._1021 and 508451_._27_._peg_._1022 and 508451_._27_._peg_._1023 and 508451_._27_._peg_._1024 and 508451_._27_._peg_._1025 and 508451_._27_._peg_._1026 and 508451_._27_._peg_._1027 and 508451_._27_._peg_._1031 and 508451_._27_._peg_._1032 and 508451_._27_._peg_._1033 and 508451_._27_._peg_._1035 and 508451_._27_._peg_._1040 and 508451_._27_._peg_._1041 and 508451_._27_._peg_._1256 and 508451_._27_._peg_._1371 and 508451_._27_._peg_._1372 and 508451_._27_._peg_._1386 and 508451_._27_._peg_._1387 and 508451_._27_._peg_._1391 and 508451_._27_._peg_._1604 and 508451_._27_._peg_._1611 and 508451_._27_._peg_._1634 and 508451_._27_._peg_._1660 and 508451_._27_._peg_._1661 and 508451_._27_._peg_._1699 and 508451_._27_._peg_._1700 and 508451_._27_._peg_._1717 and 508451_._27_._peg_._1721 and 508451_._27_._peg_._1778 and 508451_._27_._peg_._1935 and 508451_._27_._peg_._1949 and 508451_._27_._peg_._1950 and 508451_._27_._peg_._1951 and 508451_._27_._peg_._254 and 508451_._27_._peg_._255 and 508451_._27_._peg_._270 and 508451_._27_._peg_._277 and 508451_._27_._peg_._295 and 508451_._27_._peg_._298 and 508451_._27_._peg_._3 and 508451_._27_._peg_._310 and 508451_._27_._peg_._366 and 508451_._27_._peg_._367 and 508451_._27_._peg_._374 and 508451_._27_._peg_._380 and 508451_._27_._peg_._381 and 508451_._27_._peg_._475 and 508451_._27_._peg_._774 and 508451_._27_._peg_._777 and 508451_._27_._peg_._779 and 508451_._27_._peg_._786 and 508451_._27_._peg_._882 and 508451_._27_._peg_._9 and 508451_._27_._peg_._911 and 508451_._27_._peg_._915 and 508451_._27_._peg_._981 and 508451_._27_._peg_._993 and 508451_._27_._peg_._999

141. CDP-diacylglycerol synthetase (n-C16:1) (rxn08310_c), EC 2.7.7.41
   CTP + 1,2-dihexadec-9-enoyl-sn-glycerol 3-phosphate <-> PPi + H+ + CDP-1,2-dihexadec-9-enoylglycerol  (cytosol)
   Genes: 508451_._27_._peg_._315

142. anteisopentadecanoyl-phosphatidate cytidylyltransferase (rxn10224_c), EC 2.7.7.41
   CTP + 1,2-dianteisopentadecanoyl-sn-glycerol 3-phosphate <-> PPi + H+ + CDP-1,2-dianteisopentadecanoylglycerol  (cytosol)
   Genes: 508451_._27_._peg_._315

143. Maltodextrin glucosidase (dextrin) (rxn09989_c)
   5 H2O + Dextrin -> 6 D-Glucose  (cytosol)
   Genes: 508451_._27_._peg_._924

144. UDPglucosamine 4-epimerase (rxn02737_c), EC 5.1.3.16
   UDP-glucosamine <-> UDP-galactosamine  (cytosol)
   Genes: 508451_._27_._peg_._1110 or 508451_._27_._peg_._1303

145. Arbutin 6-phosphate glucohydrolase (rxn08025_c), EC 3.2.1.86
   H2O + Arbutin-6P <-> D-glucose-6-phosphate + Quinol  (cytosol)
   Genes: 508451_._27_._peg_._1886 or 508451_._27_._peg_._1887 or 508451_._27_._peg_._895 or 508451_._27_._peg_._900 or 508451_._27_._peg_._907

146. 6-phospho-beta-glucosidase (rxn09992_c)
   H2O + Salicin-6P -> D-glucose-6-phosphate + Saligenin  (cytosol)
   Genes: 508451_._27_._peg_._1886 or 508451_._27_._peg_._1887 or 508451_._27_._peg_._895 or 508451_._27_._peg_._900 or 508451_._27_._peg_._907

147. rxn04132 (rxn04132_c)
   H2O + 5-Hydroxyisourate -> CO2 + H+ + (R)-Allantoin  (cytosol)

148. L-Lactate dehydrogenase (menaquinone) (rxn08793_c), EC 1.1.2.3
   L-Lactate + Menaquinone 8 -> Pyruvate + Menaquinol 8  (cytosol)
   Genes: 508451_._27_._peg_._1081 or 508451_._27_._peg_._1832 or 508451_._27_._peg_._356 or 508451_._27_._peg_._987

149. anteisopentadecanoyl-lipoteichoic acid synthesis (n=24), linked, unsubstituted (rxn10296_c), EC 2.7.8.12
   24 CDPglycerol + Diglucosyl-1,2 dianteisopentadecanoylglycerol <-> 24 CMP + 24 H+ + Anteisopentadecanoyllipoteichoic acid (n=24), linked, unsubstituted  (cytosol)
   Genes: 508451_._27_._peg_._1940

150. anteisopentadecanoyl-lipoteichoic acid synthesis (n=24), linked, glucose substituted (rxn10305_c), EC 2.4.1.52
   24 UDP-glucose + Anteisopentadecanoyllipoteichoic acid (n=24), linked, unsubstituted <-> 24 UDP + Anteisopentadecanoyllipoteichoic acid (n=24), linked, glucose substituted  (cytosol)
   Genes: 508451_._27_._peg_._1075

151. anteisopentadecanoyl-lipoteichoic acid synthesis (n=24), unlinked, D-alanine substituted (rxn10323_c)
   24 ATP + 24 D-Alanine + Anteisopentadecanoyllipoteichoic acid (n=24), linked, unsubstituted -> 24 PPi + 24 AMP + 47 H+ + Anteisopentadecanoyllipoteichoic acid (n=24), linked, D-alanine substituted  (cytosol)
   Genes: 508451_._27_._peg_._1880

152. ATP:protein-L-histidine N(pi)-phosphotransferase (rxn06197_c), EC 2.7.13.1
   ATP + Protein histidine <-> ADP + H+ + Protein N-pros-phosphohistidine  (cytosol)
   Genes: 508451_._27_._peg_._1788 or 508451_._27_._peg_._869

153. CDP-diacylglycerol synthetase (n-C18:1) (rxn08312_c), EC 2.7.7.41
   CTP + 1,2-dioctadec-11-enoyl-sn-glycerol 3-phosphate <-> PPi + H+ + CDP-1,2-dioctadec-11-enoylglycerol  (cytosol)
   Genes: 508451_._27_._peg_._315

154. rxn06750 (rxn06750_c), EC 2.4.99.8
   CMP-N-acetylneuraminate + GM2 <-> CMP + H+ + GD2  (cytosol)
   Genes: 508451_._27_._peg_._263

155. CDP-diacylglycerol synthetase (n-C16:0) (rxn08309_c), EC 2.7.7.41
   CTP + 1,2-dihexadecanoyl-sn-glycerol 3-phosphate <-> PPi + H+ + CDP-1,2-dihexadecanoylglycerol  (cytosol)
   Genes: 508451_._27_._peg_._315

156. PPTT (rxn03892_c), EC 2.5.1.-, 2.5.1.33
   Isopentenyldiphosphate + pendp -> PPi + H+ + all-trans-Hexaprenyl diphosphate  (cytosol)
   Genes: 508451_._27_._peg_._1712

157. trans-hexaprenyltranstransferase (rxn03891_c), EC 2.5.1.-, 2.5.1.30
   Isopentenyldiphosphate + all-trans-Hexaprenyl diphosphate -> PPi + H+ + all-trans-Heptaprenyl diphosphate  (cytosol)
   Genes: 508451_._27_._peg_._1712

158. rxn12008 (rxn12008_c), EC 2.5.1.-
   Isopentenyldiphosphate + all-trans-Heptaprenyl diphosphate -> PPi + H+ + Farnesylfarnesylgeraniol  (cytosol)

159. [Protein]-L-serine epimerase (rxn06870_c), EC 5.1.1.16
   Protein serine <-> [Protein]-D-serine  (cytosol)
   Genes: 508451_._27_._peg_._1786

160. ADP:D-ribose-5-phosphate adenylyltransferase (rxn00773_c), EC 2.7.7.35
   ADP + ribose-5-phosphate <-> Phosphate + ADPribose  (cytosol)
   Genes: 508451_._27_._peg_._1077

161. isopentadecanoyl-lipoteichoic acid synthesis (n=24), linked, unsubstituted (rxn10295_c), EC 2.7.8.12
   24 CDPglycerol + Diglucosyl-1,2 diisopentadecanoylglycerol <-> 24 CMP + 24 H+ + Isopentadecanoyllipoteichoic acid (n=24), linked, unsubstituted  (cytosol)
   Genes: 508451_._27_._peg_._1940

162. isopentadecanoyl-lipoteichoic acid synthesis (n=24), linked, glucose substituted (rxn10304_c), EC 2.4.1.52
   24 UDP-glucose + Isopentadecanoyllipoteichoic acid (n=24), linked, unsubstituted <-> 24 UDP + Isopentadecanoyllipoteichoic acid (n=24), linked, glucose substituted  (cytosol)
   Genes: 508451_._27_._peg_._1075

163. isopentadecanoyl-lipoteichoic acid synthesis (n=24), unlinked, D-alanine substituted (rxn10322_c)
   24 ATP + 24 D-Alanine + Isopentadecanoyllipoteichoic acid (n=24), linked, unsubstituted -> 24 PPi + 24 AMP + 48 H+ + Isopentadecanoyllipoteichoic acid (n=24), linked, D-alanine substituted  (cytosol)
   Genes: 508451_._27_._peg_._1880

164. CMP-N-acetylneuraminate:alpha-N-acetylneuraminyl-2,3-beta-D-galactoside alpha-2,8-N-acetylneuraminyltransferase (rxn06728_c), EC 2.4.99.8
   CMP-N-acetylneuraminate + alpha-N-Acetylneuraminyl-2,3-beta-D-galactosyl-R <-> CMP + H+ + alpha-N-Acetylneuraminyl-2,8-alpha-N-acetylneuraminyl-2,3-beta-D- galactosyl-R  (cytosol)
   Genes: 508451_._27_._peg_._263

165. Lysolecithin 2,3-acylmutase (rxn02391_c), EC 5.4.1.1
   3-Lysolecithin <-> 2-Lysolecithin  (cytosol)
   Genes: 508451_._27_._peg_._851

166. isopentadecanoyl-phosphatidate cytidylyltransferase (rxn10223_c), EC 2.7.7.41
   CTP + 1,2-diisopentadecanoyl-sn-glycerol 3-phosphate <-> PPi + H+ + CDP-1,2-diisopentadecanoylglycerol  (cytosol)
   Genes: 508451_._27_._peg_._315

167. Dihydrolipoamide:NAD+ oxidoreductase (rxn01241_c), EC 1.8.1.4
   NAD + Dihydrolipoamide <-> NADH + H+ + Lipoamide  (cytosol)
   Genes: 508451_._27_._peg_._1109

168. 6-phospho-beta-D-glucosyl-(1->4)-D-glucose 6-phosphoglucohydrolase (rxn00608_c), EC 3.2.1.86
   H2O + cellobiose 6-phoshate -> D-Glucose + D-glucose-6-phosphate  (cytosol)
   Genes: (508451_._27_._peg_._1886 or 508451_._27_._peg_._1887 or 508451_._27_._peg_._895 or 508451_._27_._peg_._900 or 508451_._27_._peg_._907) or (508451_._27_._peg_._1886 or 508451_._27_._peg_._1887 or 508451_._27_._peg_._895 or 508451_._27_._peg_._900 or 508451_._27_._peg_._907)

169. myristoyl-lipoteichoic acid synthesis (n=24), linked, unsubstituted (rxn10290_c), EC 2.7.8.12
   24 CDPglycerol + Diglucosyl-1,2 dimyristoylglycerol <-> 24 CMP + 24 H+ + Myristoyllipoteichoic acid (n=24), linked, unsubstituted  (cytosol)
   Genes: 508451_._27_._peg_._1940

170. myristoyl-lipoteichoic acid synthesis (n=24), unlinked, D-alanine substituted (rxn10317_c)
   24 ATP + 24 D-Alanine + Myristoyllipoteichoic acid (n=24), linked, unsubstituted -> 24 PPi + 24 AMP + 50 H+ + Myristoyllipoteichoic acid (n=24), linked, D-alanine substituted  (cytosol)
   Genes: 508451_._27_._peg_._1880

171. myristoyl-lipoteichoic acid synthesis (n=24), linked, glucose substituted (rxn10299_c), EC 2.4.1.52
   24 UDP-glucose + Myristoyllipoteichoic acid (n=24), linked, unsubstituted <-> 24 UDP + Myristoyllipoteichoic acid (n=24), linked, glucose substituted  (cytosol)
   Genes: 508451_._27_._peg_._1075

172. Undecaprenyl-diphospho-N-acetylmuramoyl-(N-acetylglucosamine)- (rxn03409_c), EC 6.3.1.2
   ATP + NH3 + Undecaprenyl-diphospho-N-acetylmuramoyl--N-acetylglucosamine-L-ala-D-glu-meso-2-6-diaminopimeloyl-D-ala-D-ala -> ADP + Phosphate + H+ + Undecaprenyl-diphospho-N-acetylmuramoyl-(N-acetylglucosamine)-L-alanyl-D-glutaminyl-meso-2,6-diaminopimeloyl-D-alanyl-D-alanine  (cytosol)
   Genes: 508451_._27_._peg_._1359

173. CDP-glycerol:poly(glycerophosphate) glycerophosphotransferase (rxn10192_c), EC 2.7.8.12
   45 CDPglycerol + N-Acetyl-beta-D-mannosaminyl-1,4-N-acetyl-D- glucosaminyldiphosphoundecaprenol <-> 45 CMP + 45 H+ + Prenol-45n teichoic acid  (cytosol)
   Genes: 508451_._27_._peg_._1940 and 508451_._27_._peg_._1940

174. Poly(glycerol-phosphate) alpha-glucosyltransferase (rxn10193_c), EC 2.4.1.52
   45 UDP-glucose + Prenol-45n teichoic acid <-> 45 UDP + Prenol-45n teichoic acid-glucose substituted  (cytosol)
   Genes: 508451_._27_._peg_._1075

175. D-alanine-poly(phosphoribitol) ligase (rxn10191_c), EC 6.1.1.13
   45 ATP + 45 D-Alanine + Prenol-45n teichoic acid -> 45 PPi + 45 AMP + 90 H+ + Prenol-45n teichoic acid-alanine substituted  (cytosol)
   Genes: 508451_._27_._peg_._1877 and 508451_._27_._peg_._1878 and 508451_._27_._peg_._1880

176. adenylate kinase (Inorganic triphosphate) (rxn10052_c)
   AMP + Triphosphate <-> ADP + PPi  (cytosol)
   Genes: 508451_._27_._peg_._1029

177. rxn04133 (rxn04133_c)
   H2O + 5-Hydroxyisourate -> CO2 + H+ + Allantoin  (cytosol)

178. palmitoyl-lipoteichoic acid synthesis (n=24), linked, unsubstituted (rxn10289_c), EC 2.7.8.12
   24 CDPglycerol + Diglucosyl-1,2 dipalmitoylglycerol <-> 24 CMP + 24 H+ + Palmitoyllipoteichoic acid (n=24), linked, unsubstituted  (cytosol)
   Genes: 508451_._27_._peg_._1940

179. palmitoyl-lipoteichoic acid synthesis (n=24), linked, glucose substituted (rxn10298_c), EC 2.4.1.52
   24 UDP-glucose + Palmitoyllipoteichoic acid (n=24), linked, unsubstituted <-> 24 UDP + Palmitoyllipoteichoic acid (n=24), linked, glucose substituted  (cytosol)
   Genes: 508451_._27_._peg_._1075

180. palmitoyl-lipoteichoic acid synthesis (n=24), unlinked, D-alanine substituted (rxn10316_c)
   24 ATP + 24 D-Alanine + Palmitoyllipoteichoic acid (n=24), linked, unsubstituted -> 24 PPi + 24 AMP + 48 H+ + Palmitoyllipoteichoic acid (n=24), linked, D-alanine substituted  (cytosol)
   Genes: 508451_._27_._peg_._1880

181. hydrogen peroxide reductase (thioredoxin) (rxn09296_c), EC 1.11.1.-
   H2O2 + trdrd -> 2 H2O + trdox  (cytosol)
   Genes: Thioredoxin

182. CDP-diacylglycerol synthetase (n-C14:0) (rxn08307_c), EC 2.7.7.41
   CTP + 1,2-ditetradecanoyl-sn-glycerol 3-phosphate <-> PPi + H+ + CDP-1,2-ditetradecanoylglycerol  (cytosol)
   Genes: 508451_._27_._peg_._315

183. 2-octaprenyl-6-methoxyphenol hydroxylase (rxn12224_c)
   O2 + 2-Octaprenyl-6-methoxyphenol -> H2O + 2-Octaprenyl-6-methoxy-1,4-benzoquinone  (cytosol)

184. Lysophospholipase L1 (2-acylglycerophosphoglycerol, n-C18:0) (periplasm) (rxn08815_c), EC 3.1.1.5
   H+ + ocdca + Glycerophosphoglycerol -> H2O + 1-Acyl-sn-glycero-3-phosphoglycerol octadecanoyl  (cytosol)

185. Phospholipase A2 (phosphatidylglycerol, n-C18:0) (periplasm) (rxn09163_c), EC 3.1.1.4
   H+ + ocdca + 1-Acyl-sn-glycero-3-phosphoglycerol octadecanoyl -> H2O + Phosphatidylglycerol dioctadecanoyl  (cytosol)

186. stearoyl-cardiolipin synthase (rxn10336_c)
   2 Phosphatidylglycerol dioctadecanoyl -> Glycerol + Stearoylcardiolipin (B. subtilis)  (cytosol)

187. Lysophospholipase L2 (2-acylglycerophosphoethanolamine, n-C18:0) (rxn08843_c), EC 3.1.1.5
   H+ + Glycerophosphoethanolamine + ocdca -> H2O + 2-Acyl-sn-glycero-3-phosphoethanolamine (n-C18:0)  (cytosol)

188. Phospholipase A1 (phosphatidylethanolamine, n-C18:0) (periplasm) (rxn09135_c), EC 3.1.1.32
   H+ + ocdca + 2-Acyl-sn-glycero-3-phosphoethanolamine (n-C18:0) -> H2O + phosphatidylethanolamine dioctadecanoyl  (cytosol)

189. TECA4S (rxn10197_c)
   H2O + 30 UDP-glucose + 30 UDP-N-acetyl-D-galactosamine -> 30 UDP + 30 H+ + 30 UMP + tcam  (cytosol)

190. 2-octaprenylphenol hydroxylase (rxn12225_c)
   O2 + 2 2-Octaprenylphenol -> 2 2-Octaprenyl-6-hydroxyphenol  (cytosol)

191. S-Adenosyl-L-methionine:unsaturated-phospholipid methyltransferase (methenylating) (rxn06372_c), EC 2.1.1.16
   S-Adenosyl-L-methionine + Phospholipid olefinic fatty acid <-> S-Adenosyl-homocysteine + H+ + Phospholipid methylene fatty acid  (cytosol)
   Genes: 508451_._27_._peg_._725

192. S-adenosylmethione:2-demthylmenaquinone methyltransferase (menaquinone 7) (rxn13661_c)
   S-Adenosyl-homocysteine + H+ + Menaquinone 7 -> S-Adenosyl-L-methionine + 2dmmq7  (cytosol)

193. 1,4-dihydroxy-2-naphthoate octaprenyltransferase (rxn05267_c)
   NADH + CO2 + PPi + H+ + 2dmmq7 -> NAD + 1-4-Dihydroxy-2-naphthoate + all-trans-Heptaprenyl diphosphate  (cytosol)

194. 5-methyl-3-hydroxy-hexanoyl-ACP hydro-lyase (rxn05386_c), EC 4.2.1.0
   5-methyl-3-hydroxy-hexanoyl-ACP -> H2O + 5-methyl-trans-hex-2-enoyl-ACP  (cytosol)

195. 5-methyl-trans-hex-2-enoyl-ACP:NAD+ oxidoreductase (A-specific) (rxn05439_c), EC 1.3.1.0
   NADH + H+ + 5-methyl-trans-hex-2-enoyl-ACP -> NAD + 5-methyl-hexanoyl-ACP  (cytosol)

196. 5-methyl-hexanoyl-ACP:malonyl-[acyl-carrier-protein] C-acyltransferase (decarboxylating) (rxn05388_c), EC 2.3.1.0
   Malonyl-acyl-carrierprotein- + 5-methyl-hexanoyl-ACP -> CO2 + ACP + 7-methyl-3-oxo-octanoyl-ACP  (cytosol)

197. 3-methylbutanoyl-CoA:[acyl-carrier-protein] transferase (rxn05383_c), EC 2.3.1.0
   Isovaleryl-CoA + ACP -> CoA + H+ + isovaleryl-ACP  (cytosol)

198. 3-methylbutanoyl-ACP:malonyl-[acyl-carrier-protein] C-acyltransferase (decarboxylating) (rxn05384_c), EC 2.3.1.0
   Malonyl-acyl-carrierprotein- + isovaleryl-ACP -> CO2 + ACP + 5-methyl-3-oxo-hexanoyl-ACP  (cytosol)

199. 2-methylbutanoyl-CoA:[acyl-carrier-protein] transferase (rxn05358_c), EC 2.3.1.0
   2-Methylbutyryl-CoA + ACP -> CoA + H+ + 2-methylbutyryl-ACP  (cytosol)

200. 4-methyl-3-oxo-hexanoyl-ACP:malonyl-[acyl-carrier-protein] C-acyltransferase (decarboxylating) (rxn05359_c), EC 2.3.1.0
   Malonyl-acyl-carrierprotein- + 2-methylbutyryl-ACP -> CO2 + ACP + 4-methyl-3-oxo-hexanoyl-ACP  (cytosol)

201. Fatty acid biosynthesis (n-C18:0) (rxn10954_c)
   8 H2O + 16 NADP + 7 CO2 + 7 ACP + Octadecanoyl-ACP -> 16 NADPH + 15 H+ + Acetoacetyl-ACP + 7 Malonyl-acyl-carrierprotein-  (cytosol)

202. 10-methyl-dodecanoyl-ACP:malonyl-[acyl-carrier-protein] C-acyltransferase (decarboxylating) (rxn05375_c), EC 2.3.1.0
   Malonyl-acyl-carrierprotein- + 10-methyl-dodecanoyl-ACP -> CO2 + ACP + 12-methyl-3-oxo-tetra-decanoyl-ACP  (cytosol)

203. 12-methyl-3-oxo-tetra-decanoyl-ACP:NADP+ oxidoreductase (rxn05376_c), EC 1.1.1.0
   NADPH + H+ + 12-methyl-3-oxo-tetra-decanoyl-ACP -> NADP + 12-methyl-3-hydroxy-tetra-decanoyl-ACP  (cytosol)

204. 12-methyl-3-hydroxy-tetra-decanoyl-ACP hydro-lyase (rxn05377_c), EC 4.2.1.0
   12-methyl-3-hydroxy-tetra-decanoyl-ACP -> H2O + 12-methyl-trans-tetra-dec-2-enoyl-ACP  (cytosol)

205. 12-methyl-trans-tetra-dec-2-enoyl-ACP:NADP+ oxidoreductase (A-specific) (rxn05378_c), EC 1.3.1.0
   NADPH + H+ + 12-methyl-trans-tetra-dec-2-enoyl-ACP -> NADP + 12-methyl-tetra-decanoyl-ACP  (cytosol)

206. 12-methyl-tetra-decanoyl-ACP:malonyl-[acyl-carrier-protein] C-acyltransferase (decarboxylating) (rxn05379_c), EC 2.3.1.0
   Malonyl-acyl-carrierprotein- + 12-methyl-tetra-decanoyl-ACP -> CO2 + ACP + 14-methyl-3-oxo-hexa-decanoyl-ACP  (cytosol)

207. 14-methyl-3-oxo-hexa-decanoyl-ACP:NADP+ oxidoreductase (rxn05380_c), EC 1.1.1.0
   NADPH + H+ + 14-methyl-3-oxo-hexa-decanoyl-ACP -> NADP + 14-methyl-3-hydroxy-hexa-decanoyl-ACP  (cytosol)

208. 14-methyl-3-hydroxy-hexa-decanoyl-ACP hydro-lyase (rxn05381_c), EC 4.2.1.0
   14-methyl-3-hydroxy-hexa-decanoyl-ACP -> H2O + 14-methyl-trans-hexa-dec-2-enoyl-ACP  (cytosol)

209. 14-methyl-trans-hexa-dec-2-enoyl-ACP:NAD+ oxidoreductase (A-specific) (rxn05438_c), EC 1.3.1.0
   NADH + H+ + 14-methyl-trans-hexa-dec-2-enoyl-ACP -> NAD + 14-methyl-hexa-decanoyl-ACP  (cytosol)

210. 14-methyl-hexa-decanoyl-ACP:[acyl-carrier-protein] transferase (rxn05452_c), EC 2.3.1.0
   CoA + 2 H+ + 14-methyl-hexa-decanoyl-ACP -> fa12coa + ACP  (cytosol)

211. 8-methyl-decanoyl-ACP:malonyl-[acyl-carrier-protein] C-acyltransferase (decarboxylating) (rxn05371_c), EC 2.3.1.0
   Malonyl-acyl-carrierprotein- + 8-methyl-decanoyl-ACP -> CO2 + ACP + 10-methyl-3-oxo-dodecanoyl-ACP  (cytosol)

212. 10-methyl-3-oxo-dodecanoyl-ACP:NADP+ oxidoreductase (rxn05372_c), EC 1.1.1.0
   NADPH + H+ + 10-methyl-3-oxo-dodecanoyl-ACP -> NADP + 10-methyl-3-hydroxy-dodecanoyl-ACP  (cytosol)

213. 10-methyl-3-hydroxy-dodecanoyl-ACP hydro-lyase (rxn05373_c), EC 4.2.1.0
   10-methyl-3-hydroxy-dodecanoyl-ACP -> H2O + 10-methyl-trans-dodec-2-enoyl-ACP  (cytosol)

214. 10-methyl-trans-dodec-2-enoyl-ACP:NAD+ oxidoreductase (A-specific) (rxn05436_c), EC 1.3.1.0
   NADH + H+ + 10-methyl-trans-dodec-2-enoyl-ACP -> NAD + 10-methyl-dodecanoyl-ACP  (cytosol)

215. 13-methyl-tetra-decanoyl-ACP:malonyl-[acyl-carrier-protein] C-acyltransferase (decarboxylating) (rxn05404_c), EC 2.3.1.0
   Malonyl-acyl-carrierprotein- + 13-methyl-tetra-decanoyl-ACP -> CO2 + ACP + 15-methyl-3-oxo-hexa-decanoyl-ACP  (cytosol)

216. 15-methyl-3-oxo-hexa-decanoyl-ACP:NADP+ oxidoreductase (rxn05405_c), EC 1.1.1.0
   NADPH + H+ + 15-methyl-3-oxo-hexa-decanoyl-ACP -> NADP + 15-methyl-3-hydroxy-hexa-decanoyl-ACP  (cytosol)

217. 15-methyl-3-hydroxy-hexa-decanoyl-ACP hydro-lyase (rxn05406_c), EC 4.2.1.0
   15-methyl-3-hydroxy-hexa-decanoyl-ACP -> H2O + 15-methyl-trans-hexa-dec-2-enoyl-ACP  (cytosol)

218. 15-methyl-trans-hexa-dec-2-enoyl-ACP:NAD+ oxidoreductase (A-specific) (rxn05444_c), EC 1.3.1.0
   NADH + H+ + 15-methyl-trans-hexa-dec-2-enoyl-ACP -> NAD + 15-methyl-hexa-decanoyl-ACP  (cytosol)

219. 15-methyl-hexa-decanoyl-ACP:[acyl-carrier-protein] transferase (rxn05454_c), EC 2.3.1.0
   CoA + 2 H+ + 15-methyl-hexa-decanoyl-ACP -> fa11coa + ACP  (cytosol)

220. 9-methyl-decanoyl-ACP:malonyl-[acyl-carrier-protein] C-acyltransferase (decarboxylating) (rxn05396_c), EC 2.3.1.0
   Malonyl-acyl-carrierprotein- + 9-methyl-decanoyl-ACP -> CO2 + ACP + 11-methyl-3-oxo-dodecanoyl-ACP  (cytosol)

221. 11-methyl-3-oxo-dodecanoyl-ACP:NADP+ oxidoreductase (rxn05397_c), EC 1.1.1.0
   NADPH + H+ + 11-methyl-3-oxo-dodecanoyl-ACP -> NADP + 11-methyl-3-hydroxy-dodecanoyl-ACP  (cytosol)

222. 11-methyl-3-hydroxy-dodecanoyl-ACP hydro-lyase (rxn05398_c), EC 4.2.1.0
   11-methyl-3-hydroxy-dodecanoyl-ACP -> H2O + 11-methyl-trans-dodec-2-enoyl-ACP  (cytosol)

223. 11-methyl-trans-dodec-2-enoyl-ACP:NAD+ oxidoreductase (A-specific) (rxn05442_c), EC 1.3.1.0
   NADH + H+ + 11-methyl-trans-dodec-2-enoyl-ACP -> NAD + 11-methyl-dodecanoyl-ACP  (cytosol)

224. 11-methyl-dodecanoyl-ACP:malonyl-[acyl-carrier-protein] C-acyltransferase (decarboxylating) (rxn05400_c), EC 2.3.1.0
   Malonyl-acyl-carrierprotein- + 11-methyl-dodecanoyl-ACP -> CO2 + ACP + 13-methyl-3-oxo-tetra-decanoyl-ACP  (cytosol)

225. 13-methyl-3-oxo-tetra-decanoyl-ACP:NADP+ oxidoreductase (rxn05401_c), EC 1.1.1.0
   NADPH + H+ + 13-methyl-3-oxo-tetra-decanoyl-ACP -> NADP + 13-methyl-3-hydroxy-tetra-decanoyl-ACP  (cytosol)

226. 13-methyl-3-hydroxy-tetra-decanoyl-ACP hydro-lyase (rxn05402_c), EC 4.2.1.0
   13-methyl-3-hydroxy-tetra-decanoyl-ACP -> H2O + 13-methyl-trans-tetra-dec-2-enoyl-ACP  (cytosol)

227. 13-methyl-trans-tetra-dec-2-enoyl-ACP:NADP+ oxidoreductase (A-specific) (rxn05403_c), EC 1.3.1.0
   NADPH + H+ + 13-methyl-trans-tetra-dec-2-enoyl-ACP -> NADP + 13-methyl-tetra-decanoyl-ACP  (cytosol)

228. 4-methyl-hexanoyl-ACP:malonyl-[acyl-carrier-protein] C-acyltransferase (decarboxylating) (rxn05363_c), EC 2.3.1.0
   Malonyl-acyl-carrierprotein- + 4-methyl-hexanoyl-ACP -> CO2 + ACP + 6-methyl-3-oxo-octanoyl-ACP  (cytosol)

229. 6-methyl-3-oxo-octanoyl-ACP:NADP+ oxidoreductase (rxn05364_c), EC 1.1.1.0
   NADPH + H+ + 6-methyl-3-oxo-octanoyl-ACP -> NADP + 6-methyl-3-hydroxy-octanoyl-ACP  (cytosol)

230. 6-methyl-3-hydroxy-octanoyl-ACP hydro-lyase (rxn05365_c), EC 4.2.1.0
   6-methyl-3-hydroxy-octanoyl-ACP -> H2O + 6-methyl-trans-oct-2-enoyl-ACP  (cytosol)

231. 6-methyl-trans-oct-2-enoyl-ACP:NAD+ oxidoreductase (A-specific) (rxn05434_c), EC 1.3.1.0
   NADH + H+ + 6-methyl-trans-oct-2-enoyl-ACP -> NAD + 6-methyl-octanoyl-ACP  (cytosol)

232. 6-methyl-octanoyl-ACP:malonyl-[acyl-carrier-protein] C-acyltransferase (decarboxylating) (rxn05367_c), EC 2.3.1.0
   Malonyl-acyl-carrierprotein- + 6-methyl-octanoyl-ACP -> CO2 + ACP + 8-methyl-3-oxo-decanoyl-ACP  (cytosol)

233. 8-methyl-3-oxo-decanoyl-ACP:NADP+ oxidoreductase (rxn05368_c), EC 1.1.1.0
   NADPH + H+ + 8-methyl-3-oxo-decanoyl-ACP -> NADP + 8-methyl-3-hydroxy-decanoyl-ACP  (cytosol)

234. 8-methyl-3-hydroxy-decanoyl-ACP hydro-lyase (rxn05369_c), EC 4.2.1.0
   8-methyl-3-hydroxy-decanoyl-ACP -> H2O + 8-methyl-trans-dec-2-enoyl-ACP  (cytosol)

235. 8-methyl-trans-dec-2-enoyl-ACP:NADP+ oxidoreductase (A-specific) (rxn05370_c), EC 1.3.1.0
   NADPH + H+ + 8-methyl-trans-dec-2-enoyl-ACP -> NADP + 8-methyl-decanoyl-ACP  (cytosol)

236. 7-methyl-octanoyl-ACP:malonyl-[acyl-carrier-protein] C-acyltransferase (decarboxylating) (rxn05392_c), EC 2.3.1.0
   Malonyl-acyl-carrierprotein- + 7-methyl-octanoyl-ACP -> CO2 + ACP + 9-methyl-3-oxo-decanoyl-ACP  (cytosol)

237. 9-methyl-3-oxo-decanoyl-ACP:NADP+ oxidoreductase (rxn05393_c), EC 1.1.1.0
   NADPH + H+ + 9-methyl-3-oxo-decanoyl-ACP -> NADP + 9-methyl-3-hydroxy-decanoyl-ACP  (cytosol)

238. 9-methyl-3-hydroxy-decanoyl-ACP hydro-lyase (rxn05394_c), EC 4.2.1.0
   9-methyl-3-hydroxy-decanoyl-ACP -> H2O + 9-methyl-trans-dec-2-enoyl-ACP  (cytosol)

239. 9-methyl-trans-dec-2-enoyl-ACP:NAD+ oxidoreductase (A-specific) (rxn05441_c), EC 1.3.1.0
   NADH + H+ + 9-methyl-trans-dec-2-enoyl-ACP -> NAD + 9-methyl-decanoyl-ACP  (cytosol)

240. 4-methyl-3-oxo-hexanoyl-ACP:NADP+ oxidoreductase (rxn05360_c), EC 1.1.1.0
   NADPH + H+ + 4-methyl-3-oxo-hexanoyl-ACP -> NADP + 4-methyl-3-hydroxy-hexanoyl-ACP  (cytosol)

241. 4-methyl-3-hydroxy-hexanoyl-ACP hydro-lyase (rxn05361_c), EC 4.2.1.0
   4-methyl-3-hydroxy-hexanoyl-ACP -> H2O + 4-methyl-trans-hex-2-enoyl-ACP  (cytosol)

242. 4-methyl-trans-hex-2-enoyl-ACP:NADP+ oxidoreductase (A-specific) (rxn05362_c), EC 1.3.1.0
   NADPH + H+ + 4-methyl-trans-hex-2-enoyl-ACP -> NADP + 4-methyl-hexanoyl-ACP  (cytosol)

243. 5-methyl-3-oxo-hexanoyl-ACP:NADP+ oxidoreductase (rxn05385_c), EC 1.1.1.0
   NADPH + H+ + 5-methyl-3-oxo-hexanoyl-ACP -> NADP + 5-methyl-3-hydroxy-hexanoyl-ACP  (cytosol)

244. 7-methyl-3-oxo-octanoyl-ACP:NADP+ oxidoreductase (rxn05389_c), EC 1.1.1.0
   NADPH + H+ + 7-methyl-3-oxo-octanoyl-ACP -> NADP + 7-methyl-3-hydroxy-octanoyl-ACP  (cytosol)

245. 7-methyl-3-hydroxy-octanoyl-ACP hydro-lyase (rxn05390_c), EC 4.2.1.0
   7-methyl-3-hydroxy-octanoyl-ACP -> H2O + 7-methyl-trans-oct-2-enoyl-ACP  (cytosol)

246. 7-methyl-trans-oct-2-enoyl-ACP:NAD+ oxidoreductase (A-specific) (rxn05440_c), EC 1.3.1.0
   NADH + H+ + 7-methyl-trans-oct-2-enoyl-ACP -> NAD + 7-methyl-octanoyl-ACP  (cytosol)